Cell wall biosynthesis in Vibrio cholerae O1 biovar El Tor str N16961
Subsystem of AGORA2 Vibrio cholerae O1 biovar El Tor str N16961, a genome-scale metabolic model of Vibrio cholerae O1 biovar El Tor str N16961, version 2.01. It holds 21 reactions and 16 genes.

1. glucosamine-1-phosphate N-acetyltransferase (G1PACT), EC 2.3.1.157
   Acetyl-CoA + D-Glucosamine 1-phosphate -> N-Acetyl-D-glucosamine 1-phosphate + Coenzyme A + proton  (cytosol)
   Genes: VC2762 and VC2762

2. glutamine synthetase (uaaAgld) (GLNSP1), EC 6.3.1.2
   ATP + Ammonium + Undecaprenyl-diphospho-N-acetylmuramoyl-(N-acetylglucosamine)-L-alanyl-D-glutamyl-L-lysyl-D-alanyl-D-alanine -> ADP + proton + hydrogenphosphate + Undecaprenyl-diphospho-N-acetylmuramoyl-(N-acetylglucosamine)-L-alanyl-D-glutaminyl-L-lysyl-D-alanyl-D-alanine  (cytosol)
   Genes: VC2746

3. Hexadecanoyl(palmitoyl)-glycerol-3-phosphate O-acyltransferase (HDG3PACT)
   Glycerol 3-phosphate + fa6coa,Iso-C16:0 CoA Isohexadecanoyl-CoA <-> 1-hexadecanoyl-sn-glycerol 3-phosphate + Coenzyme A  (cytosol)
   Genes: VC0093 or (VC0523 and VC2024)

4. phosphoglucosamine mutase (PGAMT), EC 5.4.2.10
   D-Glucosamine 1-phosphate <-> D-Glucosamine 6-phosphate  (cytosol)
   Genes: VC0639

5. Stearoyl-glycerol-3-phosphate O-acyltransferase (SGAT)
   Glycerol 3-phosphate + Stearoyl-CoA (n-C18:0CoA) -> 1-octadecanoyl-sn-glycerol 3-phosphate + Coenzyme A  (cytosol)
   Genes: VC0093 or (VC2024 and VC0523)

6. Tetradecanoyl-CoA(myristoyl)-glycerol-3-phosphate O-acyltransferase (TDG3PACT)
   Glycerol 3-phosphate + Tetradecanoyl-CoA (n-C14:0CoA) <-> 1-tetradecanoyl-sn-glycerol 3-phosphate + Coenzyme A  (cytosol)
   Genes: VC0093 or (VC2024 and VC0523)

7. DTDP-4-Dehydrorhamnose 3, 5-Epimerase (TDPDRE), EC 5.1.3.13
   dTDP-4-dehydro-6-deoxy-alpha-D-glucose(2-) -> dTDP-4-dehydro-6-deoxy-L-mannose(2-)  (cytosol)

8. UDP-N-acetylenolpyruvoylglucosamine reductase (UAPGR), EC 1.1.1.158
   proton + Nicotinamide adenine dinucleotide phosphate - reduced + UDP-N-acetyl-3-O-(1-carboxyvinyl)-D-glucosamine -> Nicotinamide adenine dinucleotide phosphate + UDP-N-acetylmuramate  (cytosol)
   Genes: VC0318

9. UDP-N-acetylmuramoyl-L-alanine synthetase (UAMAS), EC 6.3.2.8
   L-alanine + ATP + UDP-N-acetylmuramate -> ADP + proton + hydrogenphosphate + UDP-N-acetylmuramoyl-L-alanine  (cytosol)
   Genes: VC2400

10. UDP-N-acetylmuramoyl-L-alanyl-D-glutamate synthetase (UAMAGS), EC 6.3.2.9
   ATP + D-Glutamate + UDP-N-acetylmuramoyl-L-alanine -> ADP + proton + hydrogenphosphate + UDP-N-acetylmuramoyl-L-alanyl-D-glutamate  (cytosol)
   Genes: VC2403

11. UDP-N-acetylmuramoyl-L-alanyl-D-glutamyl-meso-2,6-diaminopimelate synthetase (UAAGDS), EC 6.3.2.13
   meso-2,6-Diaminoheptanedioate + ATP + UDP-N-acetylmuramoyl-L-alanyl-D-glutamate -> ADP + proton + hydrogenphosphate + UDP-N-acetylmuramoyl-L-alanyl-D-gamma-glutamyl-meso-2,6-diaminopimelate  (cytosol)
   Genes: VC2406

12. UDP-N-acetylmuramoyl-L-alanyl-D-glutamyl-meso-2,6-diaminopimeloyl-D-alanyl-D-alanine synthetase (UGMDDS), EC 6.3.2.15
   D-Alanyl-D-alanine + ATP + UDP-N-acetylmuramoyl-L-alanyl-D-gamma-glutamyl-meso-2,6-diaminopimelate -> ADP + proton + hydrogenphosphate + UDP-N-acetylmuramoyl-L-alanyl-D-glutamyl-meso-2,6-diaminopimeloyl-D-alanyl-D-alanine  (cytosol)

13. phospho-N-acetylmuramoyl-pentapeptide-transferase (meso-2,6-diaminopimelate) (PAPPT3), EC 2.7.8.13
   Undecaprenyl phosphate + UDP-N-acetylmuramoyl-L-alanyl-D-glutamyl-meso-2,6-diaminopimeloyl-D-alanyl-D-alanine -> Undecaprenyl-diphospho-N-acetylmuramoyl-L-alanyl-D-glutamyl-meso-2,6-diaminopimeloyl-D-alanyl-D-alanine + UMP  (cytosol)
   Genes: VC2404

14. UDP-N-acetylglucosamine-N-acetylmuramyl-(pentapeptide)pyrophosphoryl-undecaprenol N-acetylglucosamine transferase (UAGPT3), EC 2.4.1.227
   UDP-N-acetyl-alpha-D-glucosamine(2-) + Undecaprenyl-diphospho-N-acetylmuramoyl-L-alanyl-D-glutamyl-meso-2,6-diaminopimeloyl-D-alanyl-D-alanine -> proton + Undecaprenyl-diphospho-N-acetylmuramoyl-(N-acetylglucosamine)-L-ala-D-glu-meso-2,6-diaminopimeloyl-D-ala-D-ala + UDP  (cytosol)
   Genes: VC2401

15. glutamine synthetase (uaagmda) (GLNSP3), EC 6.3.1.2
   ATP + Ammonium + Undecaprenyl-diphospho-N-acetylmuramoyl-(N-acetylglucosamine)-L-ala-D-glu-meso-2,6-diaminopimeloyl-D-ala-D-ala -> ADP + proton + hydrogenphosphate + Undecaprenyl-diphospho-N-acetylmuramoyl-(N-acetylglucosamine)-L-alanyl-D-glutaminyl-meso-2,6-diaminopimeloyl-D-alanyl-D-alanine  (cytosol)
   Genes: VC2746

16. Peptidoglycan subunit synthesis (PEPGLY)
   Peptidoglycan polymer (n-1 subunits) + proton + Undecaprenyl-diphospho-N-acetylmuramoyl-(N-acetylglucosamine)-L-ala-D-glu-meso-2,6-diaminopimeloyl-D-ala-D-ala -> Peptidoglycan polymer (n subunits) + Carbon dioxide + Undecaprenyl diphosphate  (cytosol)
   Genes: VC0602 or VC2635

17. undecaprenyl-diphosphatase (UDCPDP), EC 3.6.1.27
   Water + Undecaprenyl diphosphate -> proton + hydrogenphosphate + Undecaprenyl phosphate  (cytosol)
   Genes: VC0526

18. phospho-N-acetylmuramoyl-pentapeptide-transferase (gamma-glutamate) (PAPPT2), EC 2.7.8.13
   UDP-N-acetylmuramoyl-L-alanyl-gamma-D-glutamyl-L-lysyl-D-alanyl-D-alanine + Undecaprenyl phosphate -> Undecaprenyl-diphospho-N-acetylmuramoyl-L-alanyl-gamma-D-glutamyl-L-lysyl-D-alanyl-D-alanine + UMP  (cytosol)
   Genes: VC2404

19. UDP-N-acetylglucosamine-N-acetylmuramyl-(pentapeptide)pyrophosphoryl-undecaprenol N-acetylglucosamine transferase (UAGPT2), EC 2.4.1.227
   Undecaprenyl-diphospho-N-acetylmuramoyl-L-alanyl-gamma-D-glutamyl-L-lysyl-D-alanyl-D-alanine + UDP-N-acetyl-alpha-D-glucosamine(2-) -> proton + Undecaprenyl-diphospho-N-acetylmuramoyl-(N-acetylglucosamine)-L-alanyl-gamma-D-glutamyl-L-lysyl-D-alanyl-D-alanine + UDP  (cytosol)
   Genes: VC2401

20. glutamine synthetase (uaaGgla) (GLNSP2), EC 6.3.1.2
   ATP + Ammonium + Undecaprenyl-diphospho-N-acetylmuramoyl-(N-acetylglucosamine)-L-alanyl-gamma-D-glutamyl-L-lysyl-D-alanyl-D-alanine -> ADP + proton + hydrogenphosphate + Undecaprenyl-diphospho-N-acetylmuramoyl-(N-acetylglucosamine)-L-alanyl-D-isoglutaminyl-L-lysyl-D-alanyl-D-alanine  (cytosol)
   Genes: VC2746

21. Undecaprenyl diphosphate synthase (UDCPDPS), EC 2.5.1.31
   Farnesyl diphosphate + 8 Isopentenyl diphosphate -> 8 Diphosphate + Undecaprenyl diphosphate  (cytosol)
   Genes: VC2256

Genes: VC2762, VC2746, VC0093, VC0523, VC2024, VC2404, VC0602, VC2635, VC0639, VC2406, VC2401, VC2403, VC2400, VC0318, VC0526, VC2256